Pathway: Styrene degradation - Burkholderia multivorans ATCC BAA-247
KEGG pathway bmul00643
Organism: Burkholderia multivorans ATCC BAA-247 (Prokaryotes > Bacteria > Betaproteobacteria > Burkholderia)
The steps and any description are KEGG's general ones. This genome's genes are matched to them by orthology.
Class: Metabolism > Xenobiotics biodegradation and metabolism

Reactions:
* Homogentisate => 4-Maleylacetoacetate. Homogentisate + Oxygen <=> 4-Maleylacetoacetate (R02519, EC 1.13.11.5). Catalysed by homogentisate 1,2-dioxygenase: hmgA (NP80_836).
* 4-Maleylacetoacetate <=> 4-Fumarylacetoacetate (R03181, EC 5.2.1.2). Catalysed by maleylacetoacetate isomerase: maiA (NP80_4174), maiA (NP80_2927).
* 4-Fumarylacetoacetate => Fumarate + Acetoacetate. Acetoacetate + Fumarate <=> 4-Fumarylacetoacetate + H2O (R01364, EC 3.7.1.2). Catalysed by fumarylacetoacetase: fahA (NP80_837); fumarylacetoacetate (FAA) hydrolase: NP80_3030.
* Acrylamide => Acrylic acid. Acrylic acid + Ammonia <=> Acrylamide + H2O (R05551, EC 3.5.1.4). Catalysed by amidase: NP80_4606, NP80_316, NP80_3637.
* Phenylacetaldehyde => Phenylacetic acid. Phenylacetaldehyde + NAD+ + H2O <=> Phenylacetic acid + NADH + H+ (R02536, EC 1.2.1.39). Catalysed by phenylacetaldehyde dehydrogenase: NP80_4727, NP80_4955.
* 2-Phenylacetamide => Phenylacetic acid. 2-Phenylacetamide + H2O <=> Phenylacetic acid + Ammonia (R02540, EC 3.5.1.4). Catalysed by amidase: NP80_4606, NP80_316, NP80_3637.
